Path2Models BMID000000142844: Nitrotoluene degradation
Organism: Escherichia coli Xuzhou21
4 reactions and 7 genes.
The model assigns no subsystems; reactions are grouped by the KEGG pathway of their KEGG reaction, so a group may be only a fragment of its pathway. Arrows are two-way because the pipeline did not curate directions.

reaction | equation | compartment | EC | gene rule | PMID
MNXR17778_i: R08034 | 2,4-Diamino-6-nitrotoluene ⇌ 2,4-Diamino-6-hydroxylaminotoluene | intracellular | 1.12.7.2, 1.12.99.6, 1.2.7.1, 1.2.7.4, 1.2.99.2, 2.1.1.245 | CDCO157_1093 or CDCO157_1094 or CDCO157_3622 or CDCO157_3625 | -
MNXR17785_i: R08042 | H2O + 2-hydroxylamino-4,6-dinitrotoluene + 2 NAD(+) ⇌ 2 H(+) + 2 NADH(2-) + 2,4,6-trinitrotoluene | intracellular | 1.-.-.- | CDCO157_0600 or CDCO157_0907 or CDCO157_2193 | -
MNXR17762_i: R08017 | 2 H(+) + 2 NADH(2-) + 2,4,6-trinitrotoluene ⇌ 4-hydroxylamino-2,6-dinitrotoluene + H2O + 2 NAD(+) | intracellular | 1.-.-.- | CDCO157_0600 or CDCO157_0907 or CDCO157_2193 | -
MNXR8970_i: R08014 | 2 H(+) + 2,4,6-trinitrotoluene + 2 NADPH ⇌ 4-hydroxylamino-2,6-dinitrotoluene + H2O + 2 NADP(+) | intracellular | 1.-.-.-, 1.7.1.- | CDCO157_0600 or CDCO157_0907 or CDCO157_2193 | -